A KEGG organism pathway
Organism: Chryseobacterium sp. (Prokaryotes > Bacteria > Bacteroidota > Chryseobacterium)
Projected from a reference pathway through KEGG orthologs, so not all of it need apply to this organism.
Only part of this genome's gene assignments is listed here.

Reaction sequence 1 (genes listed for only part of it):
(1) CO2 + D-Ribulose 1,5-bisphosphate => 3-Phospho-D-glycerate. Reaction R00024.
(2) 3-Phospho-D-glycerate => 3-Phospho-D-glyceroyl phosphate. ATP + 3-Phospho-D-glycerate <=> ADP + 3-Phospho-D-glyceroyl phosphate (R01512, EC 2.7.2.3). Catalysed by phosphoglycerate kinase: F7R58_12545.
(3) 3-Phospho-D-glyceroyl phosphate => D-Glyceraldehyde 3-phosphate. D-Glyceraldehyde 3-phosphate + Orthophosphate + NAD+ <=> 3-Phospho-D-glyceroyl phosphate + NADH + H+ (R01061, EC 1.2.1.12). Catalysed by glyceraldehyde 3-phosphate dehydrogenase (phosphorylating): gap (F7R58_10430).
(4) D-Glyceraldehyde 3-phosphate <=> Glycerone phosphate (R01015, EC 5.3.1.1). Catalysed by triosephosphate isomerase (TIM): F7R58_08610.
(5) D-Glyceraldehyde 3-phosphate + Glycerone phosphate => D-Fructose 1,6-bisphosphate. D-Fructose 1,6-bisphosphate <=> Glycerone phosphate + D-Glyceraldehyde 3-phosphate (R01068, EC 4.1.2.13). Catalysed by fructose-bisphosphate aldolase, class II: fbaA (F7R58_12180).
(6) D-Fructose 1,6-bisphosphate => D-Fructose 6-phosphate. D-Fructose 1,6-bisphosphate + H2O <=> D-Fructose 6-phosphate + Orthophosphate (R00762, EC 3.1.3.11). Catalysed by fructose-1,6-bisphosphatase I: F7R58_07015.
(7) D-Fructose 6-phosphate + D-Glyceraldehyde 3-phosphate <=> D-Erythrose 4-phosphate + D-Xylulose 5-phosphate (R01067, EC 2.2.1.1). Catalysed by transketolase: F7R58_10110, F7R58_10115.
(8) D-Erythrose 4-phosphate + Glycerone phosphate => Sedoheptulose 1,7-bisphosphate. Sedoheptulose 1,7-bisphosphate <=> Glycerone phosphate + D-Erythrose 4-phosphate (R01829, EC 4.1.2.13). Catalysed by fructose-bisphosphate aldolase, class II: fbaA.
(9) From the product of step 7: D-Erythrose 4-phosphate + D-Fructose 6-phosphate => Sedoheptulose 7-phosphate + D-Glyceraldehyde 3-phosphate. Sedoheptulose 7-phosphate + D-Glyceraldehyde 3-phosphate <=> D-Erythrose 4-phosphate + D-Fructose 6-phosphate (R08575, EC 2.2.1.2). Catalysed by transaldolase: fsa (F7R58_05610).
(10) From the product of step 8: Sedoheptulose 1,7-bisphosphate => Sedoheptulose 7-phosphate. Reaction R01845.
(11) Sedoheptulose 7-phosphate + D-Glyceraldehyde 3-phosphate <=> D-Ribose 5-phosphate + D-Xylulose 5-phosphate (R01641, EC 2.2.1.1). Catalysed by transketolase: F7R58_10110, F7R58_10115.
(12) D-Ribose 5-phosphate <=> D-Ribulose 5-phosphate (R01056, EC 5.3.1.6). Catalysed by ribose 5-phosphate isomerase B: rpiB (F7R58_12540).
(13) From the product of step 11: D-Xylulose 5-phosphate => D-Ribulose 5-phosphate. D-Ribulose 5-phosphate <=> D-Xylulose 5-phosphate (R01529, EC 5.1.3.1). Catalysed by ribulose-phosphate 3-epimerase: F7R58_06565.
(14) D-Ribulose 5-phosphate => D-Ribulose 1,5-bisphosphate. Reaction R01523.

Further reactions:
Oxaloacetate => (S)-Malate. (S)-Malate + NAD+ <=> Oxaloacetate + NADH + H+ (R00342, EC 1.1.1.37). Catalysed by malate dehydrogenase: F7R58_05255.
Oxaloacetate => Phosphoenolpyruvate. ATP + Oxaloacetate <=> ADP + Phosphoenolpyruvate + CO2 (R00341, EC 4.1.1.49). Catalysed by phosphoenolpyruvate carboxykinase (ATP): pckA (F7R58_01155).
(S)-Malate <=> Pyruvate + CO2. (S)-Malate + NADP+ <=> Pyruvate + CO2 + NADPH + H+ (R00216, EC 1.1.1.40). Catalysed by malate dehydrogenase (oxaloacetate-decarboxylating)(NADP+): F7R58_02425.

Name of this pathway: Carbon fixation in photosynthetic organisms - Chryseobacterium sp.
KEGG pathway chra00710
Class: Metabolism > Energy metabolism
